One subsystem of Path2Models BMID000000141878, a genome-scale metabolic model of Vibrio cholerae serotype O1 (strain ATCC 39541 / Ogawa 395 / O395): 14 reactions and 26 genes.
The model assigns no subsystems; reactions are grouped by the KEGG pathway of their KEGG reaction, so a group may be only a fragment of its pathway. Arrows are two-way because the pipeline did not curate directions.

reaction | equation | compartment | EC | gene rule | PMID
O3-acetyl-L-serine:hydrogen-sulfide 2-amino-2-carboxyethyltransferase | acetate + L-cysteine zwitterion <-> O-acetyl-L-serine zwitterion + hydrogen sulfide | intracellular | 2.5.1.47, 2.5.1.49, 2.5.1.65, 4.2.99.8 | VC0395_A0064 or VC0395_A0489 or VC0395_A0579 or MetaCyc_GI4W_181_MONOMER or MetaCyc_GI4W_584_MONOMER | -
acetyl-CoA:L-serine O-acetyltransferase | CoA + O-acetyl-L-serine zwitterion <-> acetyl-CoA(4-) + L-serine | intracellular | 2.3.1.30 | VC0395_A0448 or VC0395_A2225 or MetaCyc_GI4W_2285_MONOMER | -
O4-succinyl-L-homoserine:hydrogen sulfide S-(3-amino-3-carboxypropyl)transferase | O-succinyl-L-homoserinate(1-) + hydrogen sulfide <-> homocysteine zwitterion + succinate(2-) | intracellular | 2.5.1.-, 2.5.1.48, 4.2.99.9 | VC0395_A2256 | -
hydrogen-sulfide:NADP+ oxidoreductase | 3 H2O + 3 NADP(+) + hydrogen sulfide <-> 3 H(+) + 3 NADPH + HSO(3)(-) | intracellular | 1.8.1.2, 1.8.2.2 | VC0395_A2795 or VC0395_A2796 or MetaCyc_GI4W_1060_MONOMER or MetaCyc_GI4W_2799_MONOMER or MetaCyc_GI4W_2798_MONOMER | -
adenosine 3',5'-bisphosphate,sulfite:oxidized-thioredoxin oxidoreductase (3'-phosphoadenosine-5'-phosphosulfate -forming) | H(+) + thioredoxin disulfide + adenosine 3',5'-bisphosphate + HSO(3)(-) <-> thioredoxin + 3'-phosphoadenosine-5'-phosphosulfate | intracellular | 1.8.4.8 | VC0395_A2797 or MetaCyc_GI4W_1060_MONOMER or MetaCyc_GI4W_2799_MONOMER or MetaCyc_GI4W_2800_MONOMER | -
ATP:adenylylsulfate 3'-phosphotransferase | H(+) + 3'-phosphoadenosine-5'-phosphosulfate + ADP <-> adenosine 5'-phosphosulfate + ATP | intracellular | 2.7.1.25 | VC0395_A2135 or VC0395_A2295 or MetaCyc_GI4W_2195_MONOMER | -
ATP:sulfate adenylyltransferase | H(+) + ATP + sulfate <-> diphosphate(3-) + adenosine 5'-phosphosulfate | intracellular | 2.7.7.4 | VC0395_A2136 or VC0395_A2137 or MetaCyc_GI4W_2196_MONOMER or MetaCyc_GI4W_2197_MONOMER | -
3'-Phospho-5'-adenylyl sulfate 3'-phosphohydrolase | H2O + 3'-phosphoadenosine-5'-phosphosulfate <-> adenosine 5'-phosphosulfate + phosphate | intracellular | 3.1.3.7 | VC0395_A2295 or VC0395_A2135 | -
ADP:sulfate adenylyltransferase | H(+) + sulfate + ADP <-> adenosine 5'-phosphosulfate + phosphate | intracellular | 2.7.7.5 | VC0395_A2136 or VC0395_A2137 | -
Adenylylsulfate sulfohydrolase | H2O + adenosine 5'-phosphosulfate <-> 2 H(+) + AMP + sulfate | intracellular | 3.6.2.1 | VC0395_A2136 or VC0395_A2137 | -
Hydrogen-sulfide:ferredoxin oxidoreductase | 8 H(+) + 3 reduced ferredoxin + HSO(3)(-) <-> 3 oxidized ferredoxin + 3 H2O + hydrogen sulfide | intracellular | 1.8.7.1 | VC0395_A2795 or VC0395_A2796 or MetaCyc_GI4W_1060_MONOMER or MetaCyc_GI4W_2799_MONOMER | -
hydrogen-sulfide:acceptor oxidoreductase | 3 H2O + hydrogen sulfide + an oxidized electron acceptor <-> 6 H(+) + AH2 + HSO(3)(-) | intracellular | 1.8.99.1 | VC0395_A2795 or VC0395_A2796 or MetaCyc_GI4W_1060_MONOMER or MetaCyc_GI4W_2799_MONOMER | -
thiosulfate:cyanide sulfurtranserase | H(+) + hydrogen cyanide + trioxidosulfanidosulfate(1-) <-> H(+) + isothiocyanic acid + HSO(3)(-) | intracellular | 2.8.1.1 | MetaCyc_GI4W_3425_MONOMER or MetaCyc_GI4W_2460_MONOMER | -
Succinyl-CoA:L-homoserine O-succinyltransferase | CoA + O-succinyl-L-homoserinate(1-) <-> L-homoserine zwitterion + succinyl-CoA(5-) | intracellular | 2.3.1.46 | VC0395_A1216 | -

Genes: VC0395_A2136, VC0395_A2137, MetaCyc_GI4W_2196_MONOMER, MetaCyc_GI4W_2197_MONOMER, VC0395_A2135, VC0395_A2295, MetaCyc_GI4W_2195_MONOMER, VC0395_A2256, VC0395_A0064, VC0395_A0489, VC0395_A0579, MetaCyc_GI4W_181_MONOMER, MetaCyc_GI4W_584_MONOMER, VC0395_A0448, VC0395_A2225, MetaCyc_GI4W_2285_MONOMER, VC0395_A1216, VC0395_A2797, MetaCyc_GI4W_1060_MONOMER, MetaCyc_GI4W_2799_MONOMER, MetaCyc_GI4W_2800_MONOMER, VC0395_A2795, VC0395_A2796, MetaCyc_GI4W_2798_MONOMER, MetaCyc_GI4W_3425_MONOMER, MetaCyc_GI4W_2460_MONOMER

Subsystem: Sulfur metabolism